bin51.mdl (vicru93/Community-scale-metabolic-modelling-in-AD): Nicotinate and nicotinamide metabolism
Organism: an organism or community that the file does not name
14 reactions and 21 genes.
The model file names no subsystems; reactions are grouped by the subsystem or pathway that their identifiers have in BiGG, VMH, KEGG or MetaCyc, so a group may be only a fragment of its pathway.

- H2O + NAD → AMP + 2 H+ + Nicotinamide ribonucleotide in the cytosol. NAD+ phosphohydrolase (EC 3.6.1.22, 3.6.1.9), encoded by bin51.fa_assembly.RAST.CDS.1808_mRNA and bin51.fa_assembly.RAST.CDS.1808.
- H2O + Nicotinamide ribonucleotide → Phosphate + N-Ribosylnicotinamide in the cytosol. Nicotinamide ribonucleotide phosphohydrolase (EC 3.1.3.5), encoded by (bin51.fa_assembly.RAST.CDS.902_mRNA and bin51.fa_assembly.RAST.CDS.902) or (bin51.fa_assembly.RAST.CDS.62 and bin51.fa_assembly.RAST.CDS.62_mRNA).
- Phosphate + N-Ribosylnicotinamide ⇌ H+ + Nicotinamide + Ribose 1-phosphate in the cytosol. N-Ribosylnicotinamide:orthophosphate ribosyltransferase (EC 2.4.2.1), encoded by bin51.fa_assembly.RAST.CDS.440_mRNA and bin51.fa_assembly.RAST.CDS.440.
- Phosphate + Nicotinate D-ribonucleoside ⇌ H+ + Niacin + Ribose 1-phosphate in the cytosol. Nicotinate D-ribonucleoside:orthophosphate ribosyltransferase (EC 2.4.2.1), encoded by bin51.fa_assembly.RAST.CDS.440_mRNA and bin51.fa_assembly.RAST.CDS.440.
- H2O + ATP + PRPP + Niacin → ADP + Phosphate + PPi + H+ + Nicotinate ribonucleotide in the cytosol. nicotinic acid mononucleotide pyrophosphorylase (EC 6.3.4.21, 2.4.2.11), encoded by bin51.fa_assembly.RAST.CDS.964_mRNA and bin51.fa_assembly.RAST.CDS.964.
- H2O + Nicotinate ribonucleotide → Phosphate + Nicotinate D-ribonucleoside in the cytosol. Nicotinate D-ribonucleotide phosphohydrolase (EC 3.1.3.5), encoded by (bin51.fa_assembly.RAST.CDS.902_mRNA and bin51.fa_assembly.RAST.CDS.902) or (bin51.fa_assembly.RAST.CDS.62 and bin51.fa_assembly.RAST.CDS.62_mRNA) or (bin51.fa_assembly.RAST.CDS.1463 and bin51.fa_assembly.RAST.CDS.1463_mRNA).
- H2O + Nicotinamide ribonucleotide ⇌ NH3 + Nicotinate ribonucleotide in the cytosol. Nicotinamide-D-ribonucleotide amidohydrolase (EC 3.5.1.42), encoded by bin51.fa_assembly.RAST.CDS.1166 and bin51.fa_assembly.RAST.CDS.1166_mRNA.
- ATP + Nicotinate ribonucleotide ⇌ PPi + Deamido-NAD in the cytosol. ATP:nicotinamide-nucleotide adenylyltransferase (EC 2.7.7.1, 2.7.7.18), encoded by bin51.fa_assembly.RAST.CDS.128_mRNA and bin51.fa_assembly.RAST.CDS.128.
- H2O + ATP + L-Glutamine + Deamido-NAD → NAD + PPi + AMP + L-Glutamate + 2 H+ in the cytosol. Deamido-NAD+:L-glutamine amido-ligase (AMP-forming) (EC 6.3.5.1), encoded by bin51.fa_assembly.RAST.CDS.898.
- ATP + NH3 + Deamido-NAD → NAD + PPi + AMP + 2 H+ in the cytosol. deamido-NAD+:ammonia ligase (AMP-forming) (EC 6.3.5.1, 6.3.1.5), encoded by bin51.fa_assembly.RAST.CDS.898.
- PPi + Nicotinate ribonucleotide ⇌ PRPP + Niacin in the cytosol. Nicotinate D-ribonucleotide:diphosphate phosphoribosyltransferase (EC 2.4.2.11), encoded by bin51.fa_assembly.RAST.CDS.964_mRNA and bin51.fa_assembly.RAST.CDS.964.
- ATP + Nicotinamide ribonucleotide → NAD + PPi in the cytosol. ATP:nicotinamide-nucleotide adenylyltransferase (EC 2.7.7.1, 2.7.7.18), encoded by bin51.fa_assembly.RAST.CDS.128_mRNA and bin51.fa_assembly.RAST.CDS.128.
- ATP + NAD ⇌ NADP + ADP + H+ in the cytosol. ATP:NAD+ 2'-phosphotransferase (EC 2.7.1.23), encoded by bin51.fa_assembly.RAST.CDS.122 and bin51.fa_assembly.RAST.CDS.122_mRNA.
- O2 + L-Aspartate → H2O2 + H+ + Iminoaspartate in the cytosol. L-aspartate:oxygen oxidoreductase (EC 1.4.3.16), encoded by bin51.fa_assembly.RAST.CDS.1097_mRNA and bin51.fa_assembly.RAST.CDS.1097.